Pentose phosphate pathway in Fusobacterium nucleatum subsp. nucleatum
Subsystem of 76856.6 (emmamglass/PATHGENN), a genome-scale metabolic model of Fusobacterium nucleatum subsp. nucleatum. It holds 10 reactions and 13 genes.
The model file names no subsystems; reactions are grouped by the subsystem or pathway that their identifiers have in BiGG, VMH, KEGG or MetaCyc, so a group may be only a fragment of its pathway.
Identifiers like pvg:CRN77_11395 are KEGG genes, often of other species, which seem to stand in for this genome's matching genes.

- D-Ribose + ATP ⇌ ADP + H+ + ribose-5-phosphate in the cytosol. Ribokinase (EC 2.7.1.15), encoded by pvg:CRN77_11395 or blau:DQQ01_03490 or sod:Sant_2358.
- ribose-5-phosphate ⇌ D-Ribulose5-phosphate in the cytosol. 5-phosphoribose isomerase (EC 5.3.1.6), encoded by fnu:FN1874 or pcay:FRD00_24375.
- D-Ribulose5-phosphate ⇌ D-Xylulose5-phosphate in the cytosol. Erythrose-4-Phosphate Epimerase (EC 5.1.3.1), encoded by fnu:FN0680.
- D-Xylulose5-phosphate + alpha-D-Ribose 5-phosphate ⇌ Sedoheptulose7-phosphate + Glyceraldehyde3-phosphate in the cytosol. Transketolase (EC 2.2.1.1), encoded by fnu:FN0295 or fnu:FN0294.
- D-Xylulose5-phosphate + D-Erythrose4-phosphate ⇌ Glyceraldehyde3-phosphate + 6-O-phosphonato-beta-D-fructofuranose in the cytosol. D-Fructose 6-phosphate:D-glyceraldehyde-3-phosphate glycolaldehyde transferase (EC 2.2.1.1), encoded by fnu:FN0295 or fnu:FN0294.
- 6-Phospho-D-gluconate + NADP ⇌ NADPH + CO2 + D-Ribulose5-phosphate in the cytosol. Phosphogluconate Dehydrogenase (Decarboxylating) (EC 1.1.1.351, 1.1.1.44), encoded by snu:SPNA45_01674.
- ATP + ribose-5-phosphate ⇌ AMP + H+ + PRPP in the cytosol. 5-phosphoribose pyrophosphorylase (EC 2.7.6.1), encoded by fnu:FN1992.
- deoxyribose-5-phosphate + ADP + H+ ⇌ Thyminose + ATP in the cytosol. Deoxyribokinase (EC 2.7.1.15), encoded by pvg:CRN77_11395 or blau:DQQ01_03490 or sod:Sant_2358.
- Ribose 1-phosphate ⇌ alpha-D-Ribose 5-phosphate in the cytosol. Phosphoglucomutase (EC 5.4.2.2, 5.4.2.7), encoded by scou:SCORR_v1c07590 or fnu:FN0559.
- 2-keto-3-deoxygluconate + ATP ⇌ 2-Dehydro-3-deoxy-D-galactonate 6-phosphate + ADP + H+ in the cytosol. ATP:2-dehydro-3-deoxy-D-gluconate 6-phosphotransferase (EC 2.7.1.45), encoded by llp:GH975_03455.